Cardiolipin Biosynthesis CL(a-13:0/i-19:0/i-12:0/i-21:0) (SMP0047636, PW048542)

Organism: Homo sapiens
Category: Disease

Summary
Cardiolipin (CL) is an important component of the inner mitochondrial membrane where it constitutes about 20% of the total lipid composition. It is essential for the optimal function of numerous enzymes that are involved in mitochondrial energy metabolism. (Wikipedia) Cardiolipin biosynthesis occurs mainly in the mitochondria, but there also exists an alternative synthesis route for CDP-diacylglycerol that takes place in the endoplasmic reticulum. This second route may supplement this pathway. All membrane-localized enzymes are coloured dark green in the image. First, dihydroxyacetone phosphate (or glycerone phosphate) from glycolysis is used by the cytosolic enzyme glycerol-3-phosphate dehydrogenase [NAD(+)] to synthesize sn-glycerol 3-phosphate. Second, the mitochondrial outer membrane enzyme glycerol-3-phosphate acyltransferase esterifies an acyl-group to the sn-1 position of sn-glycerol 3-phosphate to form 1-acyl-sn-glycerol 3-phosphate (lysophosphatidic acid or LPA). Third, the enzyme 1-acyl-sn-glycerol-3-phosphate acyltransferase converts LPA into phosphatidic acid (PA or 1,2-diacyl-sn-glycerol 3-phosphate) by esterifying an acyl-group to the sn-2 position of the glycerol backbone. PA is then transferred to the inner mitochondrial membrane to continue cardiolipin synthesis. Fourth, magnesium-dependent phosphatidate cytidylyltransferase catalyzes the conversion of PA into CDP-diacylglycerol. Fifth, CDP-diacylglycerol--glycerol-3-phosphate 3-phosphatidyltransferase synthesizes phosphatidylglycerophosphate (PGP). Sixth, phosphatidylglycerophosphatase and protein-tyrosine phosphatase dephosphorylates PGP to form phosphatidylglycerol (PG). Last, cardiolipin synthase catalyzes the synthesis of cardiolipin by transferring a phosphatidyl group from a second CDP-diacylglycerol to PG. It requires a divalent metal cation cofactor. Newly synthesized cardiolipins undergo remodeling, a process carried out by the enzyme tafazzin. A mutated tafazzin gene disrupts this post-synthetic remodeling and causes Barth syndrome (BTHS), an X-linked human disease (PMID: 16973164). BTHS patients seem to lack acyl specificity and consequently, many potential cardiolipin species can exist (PMID: 16226238).

Reactions and transport
1. NADH + Dihydroxyacetone phosphate + Hydrogen Ion => NAD + Glycerol 3-phosphate; catalysed by Glycerol-3-phosphate dehydrogenase [NAD(+)], cytoplasmic (GPD1)
2. Anteisotridecanoyl-CoA + Glycerol 3-phosphate => Coenzyme A + LPA(a-13:0/0:0); catalysed by Glycerol-3-phosphate acyltransferase 1, mitochondrial (GPAM)
3. LPA(a-13:0/0:0) + Isononadecanoyl-CoA => Coenzyme A + PA(a-13:0/i-19:0); catalysed by 1-acyl-sn-glycerol-3-phosphate acyltransferase epsilon (AGPAT5)
4. Cytidine triphosphate + PA(a-13:0/i-19:0) => CDP-DG(a-13:0/i-19:0) + Pyrophosphate; catalysed by Phosphatidate cytidylyltransferase 2 (CDS2); EC 2.7.7.41
5. CDP-DG(a-13:0/i-19:0) + Glycerol 3-phosphate => Cytidine monophosphate + PGP(a-13:0/i-19:0); catalysed by CDP-diacylglycerol--glycerol-3-phosphate 3-phosphatidyltransferase, mitochondrial (PGS1); EC 2.7.8.5
6. Water + PGP(a-13:0/i-19:0) => PG(a-13:0/i-19:0) + Phosphate; catalysed by Phosphatidylglycerophosphatase and protein-tyrosine phosphatase 1 (PTPMT1)
7. PG(a-13:0/i-19:0) + CDP-DG(i-12:0/i-21:0) => Cytidine monophosphate + CL(a-13:0/i-19:0/i-12:0/i-21:0); catalysed by Cardiolipin synthase (CRLS1)

Linked pathways
Glycolysis via Dihydroxyacetone phosphate

Proteins
Phosphatidate cytidylyltransferase 2 (CDS2, O95674); Cardiolipin synthase (CRLS1, Q9UJA2); CDP-diacylglycerol--glycerol-3-phosphate 3-phosphatidyltransferase, mitochondrial (PGS1, Q32NB8); Glycerol-3-phosphate acyltransferase 1, mitochondrial (GPAM, Q9HCL2); Glycerol-3-phosphate dehydrogenase [NAD(+)], cytoplasmic (GPD1, P21695); Phosphatidylglycerophosphatase and protein-tyrosine phosphatase 1 (PTPMT1, Q8WUK0); 1-acyl-sn-glycerol-3-phosphate acyltransferase epsilon (AGPAT5, Q9NUQ2)

Metabolites
Anteisotridecanoyl-CoA; CDP-DG(a-13:0/i-19:0); CDP-DG(i-12:0/i-21:0); CL(a-13:0/i-19:0/i-12:0/i-21:0); Coenzyme A; Cytidine monophosphate; Cytidine triphosphate; Dihydroxyacetone phosphate; Glycerol 3-phosphate; Hydrogen Ion; Isononadecanoyl-CoA; LPA(a-13:0/0:0); NAD; NADH; PA(a-13:0/i-19:0); PG(a-13:0/i-19:0); PGP(a-13:0/i-19:0); Phosphate; Pyrophosphate; Water

References
PMID 16678169, PMID 21173190, PMID 22409430, PMID 18238778, PMID 16460752, PMID 24549054, PMID 7772607, PMID 14702039, PMID 17974005